1655593.0 (lanl/friendlyNets): Pantothenate and CoA biosynthesis
Organism: OM182 bacterium BACL3 MAG-120619-bin3
12 reactions and 7 genes.
The model file names no subsystems; reactions are grouped by the subsystem or pathway that their identifiers have in BiGG, VMH, KEGG or MetaCyc, so a group may be only a fragment of its pathway.

reaction | equation | compartment | EC | gene rule | PMID
rxn00100_c0: ATP:dephospho-CoA 3'-phosphotransferase | Dephospho-CoA + ATP -> ADP + CoA + H+ | cytosol | 2.7.1.24 | KRO81723.1 | -
rxn12510_c0: ATP:pantothenate 4'-phosphotransferase | PAN + ATP -> ADP + H+ + 4-phosphopantothenate | cytosol | 2.7.1.33 | KRO81894.1 | -
rxn09177_c0: (R)-4'-Phosphopantothenate:L-cysteine ligase | CTP + 4-phosphopantothenate + L-Cysteine -> (R)-4'-Phosphopantothenoyl-L-cysteine + PPi + CMP + 2 H+ | cytosol | 6.3.2.5 | KRO84196.1 | -
rxn02341_c0: N-[(R)-4'-Phosphopantothenoyl]-L-cysteine carboxy-lyase | H+ + (R)-4'-Phosphopantothenoyl-L-cysteine -> CO2 + Phosphopantetheine | cytosol | 4.1.1.36 | KRO84196.1 | -
rxn12512_c0: (R)-4'-Phosphopantothenate:L-cysteine ligase | ATP + L-Cysteine + 4-phosphopantothenate -> PPi + AMP + 2 H+ + (R)-4'-Phosphopantothenoyl-L-cysteine | cytosol | 6.3.2.5, 6.3.2.51 | KRO84196.1 | -
rxn03047_c0: ATP:pantothenate 4'-phosphotransferase | N-Pantothenoylcysteine + ATP -> ADP + H+ + (R)-4'-Phosphopantothenoyl-L-cysteine | cytosol | 2.7.1.33 | KRO81894.1 | -
rxn01790_c0: (R)-Pantoate:NADP+ 2-oxidoreductase | Pantoate + NADP <-> 2-Dehydropantoate + NADPH + H+ | cytosol | 1.1.1.169 | KRO78246.1 | -
rxn00912_c0: 5,10-Methylenetetrahydrofolate:3-methyl-2-oxobutanoate hydroxymethyltransferase | H2O + 3-Methyl-2-oxobutanoate + 5-10-Methylenetetrahydrofolate <-> Tetrahydrofolate + 2-Dehydropantoate | cytosol | 2.1.2.11 | KRO83652.1 | -
rxn02128_c0: ATP:pantothenate 4'-phosphotransferase | Pantetheine + ATP -> Phosphopantetheine + ADP + H+ | cytosol | 2.7.1.33, 2.7.1.34 | KRO81894.1 | -
rxn02186_c0: 2,3-Dihydroxy-3-methylbutanoate:NADP+ oxidoreductase (isomerizing) | ALCTT + NADPH + H+ <-> NADP + 2,3-Dihydroxy-isovalerate | cytosol | 1.1.1.86 | KRO79437.1 | -
rxn00898_c0: 2,3-Dihydroxy-3-methylbutanoate hydro-lyase | 2,3-Dihydroxy-isovalerate -> 3-Methyl-2-oxobutanoate + H2O | cytosol | 4.2.1.9 | KRO80134.1 | -
rxn06023_c0: CoA:apo-[acyl-carrier-protein] pantetheinephosphotransferase | CoA + apo-ACP -> Adenosine 3-5-bisphosphate + ACP | cytosol | 2.7.8.-, 2.7.8.7 | - | -